One subsystem of eciSM966 (ecModels, model), a genome-scale metabolic model of an organism that the file does not name: 6 reactions and 2 genes.

1. apoprotein[c]+lipoyl-AMP[c]<=>AMP[c]+protein N6-(lipoyl)lysine[c] (No1)
   apoprotein + lipoyl-AMP + 0.0010767 prot_W0TF59 => AMP + H+ + protein N6-(lipoyl)lysine  (cytoplasm)
   Genes: AIM22 [KLMA_50095]

2. apoprotein[c]+lipoyl-AMP[c]<=>AMP[c]+protein N6-(lipoyl)lysine[c] (reversible) (No1)
   AMP + H+ + protein N6-(lipoyl)lysine + 0.0010767 prot_W0TF59 => apoprotein + lipoyl-AMP  (cytoplasm)
   Genes: AIM22 [KLMA_50095]

3. octanoyl-[acp]:protein N6-octanoyltransferase (No1)
   apoprotein [mitochondrion] + octanoyl-ACP [mitochondrion] + 0.0013889 prot_W0TCT3 [cytoplasm] => ACP1 [mitochondrion] + protein N6-(octanoyl)lysine [mitochondrion]
   Genes: LIPB [KLMA_50581]

4. octanoyl-[acp]:protein N6-octanoyltransferase (reversible) (No1)
   ACP1 [mitochondrion] + protein N6-(octanoyl)lysine [mitochondrion] + 0.0013889 prot_W0TCT3 [cytoplasm] => apoprotein [mitochondrion] + octanoyl-ACP [mitochondrion]
   Genes: LIPB [KLMA_50581]

5. lipoyl-[acp]:protein N6-lipoyltransferase (No1)
   apoprotein [mitochondrion] + lipoyl-[acp] [mitochondrion] + 0.0013889 prot_W0TCT3 [cytoplasm] => ACP1 [mitochondrion] + protein N6-(lipoyl)lysine [mitochondrion]
   Genes: LIPB [KLMA_50581]

6. lipoyl-[acp]:protein N6-lipoyltransferase (reversible) (No1)
   ACP1 [mitochondrion] + protein N6-(lipoyl)lysine [mitochondrion] + 0.0013889 prot_W0TCT3 [cytoplasm] => apoprotein [mitochondrion] + lipoyl-[acp] [mitochondrion]
   Genes: LIPB [KLMA_50581]

Genes: AIM22, LIPB

Subsystem: Lipoic acid metabolism